L-valine degradation III (oxidative Stickland reaction) in an organism or community that the file does not name
Subsystem of GCA_000010425.1 (dienerlab/2026_strain_course), a genome-scale metabolic model of an organism or community that the file does not name. It holds 3 reactions and 1 gene.

1. L-Leucine:2-oxoglutarate aminotransferase (rxn00806_c0), EC 2.6.1.42
   2-Oxoglutarate + L-Leucine <=> L-Glutamate + 4MOP  (cytosol)
   Genes: AP009256_1_769
   KEGG R01090; MetaNetX MNXR96229

2. L-Valine:2-oxoglutarate aminotransferase (rxn00903_c0), EC 2.6.1.42
   2-Oxoglutarate + L-Valine <=> L-Glutamate + 3-Methyl-2-oxobutanoate  (cytosol)
   Genes: AP009256_1_769
   KEGG R01214; MetaNetX MNXR96230

3. L-Isoleucine:2-oxoglutarate aminotransferase (rxn01575_c0), EC 2.6.1.42
   2-Oxoglutarate + L-Isoleucine <=> L-Glutamate + 3MOP  (cytosol)
   Genes: AP009256_1_769
   KEGG R02199; MetaNetX MNXR96228